Pathway: One carbon pool by folate - Bacillus anthracis Vollum
KEGG pathway banv00670
Organism: Bacillus anthracis Vollum (Prokaryotes > Bacteria > Bacilli > Bacillus)
Projected from a reference pathway through KEGG orthologs, so not all of it need apply to this organism.
Class: Metabolism > Metabolism of cofactors and vitamins

## C1-unit interconversion, prokaryotes (module M00140, complete in this genome)
1. Tetrahydrofolate <=> 5,10-Methylenetetrahydrofolate. 5,10-Methylenetetrahydrofolate + Glycine + H2O <=> Tetrahydrofolate + L-Serine (R00945, EC 2.1.2.1). Catalysed by glycine hydroxymethyltransferase: DJ46_4210.
2. 5,10-Methylenetetrahydrofolate <=> 5,10-Methenyltetrahydrofolate. 5,10-Methylenetetrahydrofolate + NADP+ <=> 5,10-Methenyltetrahydrofolate + NADPH (R01220, EC 1.5.1.5). Catalysed by methylenetetrahydrofolate dehydrogenase (NADP+) / methenyltetrahydrofolate cyclohydrolase: DJ46_3089.
3. 5,10-Methenyltetrahydrofolate <=> 10-Formyltetrahydrofolate. 5,10-Methenyltetrahydrofolate + H2O <=> 10-Formyltetrahydrofolate + H+ (R01655, EC 3.5.4.9). Catalysed by methylenetetrahydrofolate dehydrogenase (NADP+) / methenyltetrahydrofolate cyclohydrolase: DJ46_3089.
4. 10-Formyltetrahydrofolate <=> Tetrahydrofolate. Tetrahydrofolate + Formate + ATP <=> ADP + Orthophosphate + 10-Formyltetrahydrofolate (R00943, EC 6.3.4.3). Catalysed by formate--tetrahydrofolate ligase: DJ46_909.

## Further reactions
  5-Methyltetrahydrofolate <=> Tetrahydrofolate. 5-Methyltetrahydrofolate + L-Homocysteine <=> Tetrahydrofolate + L-Methionine (R00946, EC 2.1.1.13). Catalysed by 5-methyltetrahydrofolate--homocysteine methyltransferase: metH (DJ46_3160); methionine synthase / methylenetetrahydrofolate reductase (NADH): DJ46_3161.
  Tetrahydrofolate <=> 5,10-Methylenetetrahydrofolate. [Protein]-S8-aminomethyldihydrolipoyllysine + Tetrahydrofolate <=> Dihydrolipoylprotein + 5,10-Methylenetetrahydrofolate + Ammonia (R04125, EC 2.1.2.10). Catalysed by glycine cleavage system T protein (aminomethyltransferase): gcvT (DJ46_3134).
  5,10-Methylenetetrahydrofolate <=> Dihydrofolate. dUMP + 5,10-Methylenetetrahydrofolate <=> Dihydrofolate + dTMP (R02101, EC 2.1.1.45). Catalysed by thymidylate synthase: thyA (DJ46_1034).
  Dihydrofolate <=> Tetrahydrofolate. Tetrahydrofolate + NAD+ <=> Dihydrofolate + NADH + H+ (R00936, EC 1.5.1.3). Catalysed by dihydrofolate reductase: dfrD (DJ46_1035).
  Dihydrofolate <=> Tetrahydrofolate. Tetrahydrofolate + NADP+ <=> Dihydrofolate + NADPH + H+ (R00939, EC 1.5.1.3). Catalysed by dihydrofolate reductase: dfrD.
  5,10-Methylenetetrahydrofolate <=> Tetrahydrofolate. 5,10-Methylenetetrahydrofolate + dUMP + NADPH + H+ <=> Tetrahydrofolate + dTMP + NADP+ (R06613, EC 2.1.1.148). Catalysed by thymidylate synthase (FAD): thyX (DJ46_2516).
  5,10-Methylenetetrahydrofolate => 5-Methyltetrahydrofolate. 5-Methyltetrahydrofolate + NAD+ <=> 5,10-Methylenetetrahydrofolate + NADH + H+ (R07168, EC 1.5.1.54). Catalysed by methionine synthase / methylenetetrahydrofolate reductase (NADH): DJ46_3161.
  5,10-Methenyltetrahydrofolate => Folinic acid. Folinic acid <=> 5,10-Methenyltetrahydrofolate + H2O (R02300, EC 2.1.2.10). Catalysed by glycine cleavage system T protein (aminomethyltransferase): gcvT.
  Folinic acid => 5,10-Methenyltetrahydrofolate. ATP + Folinic acid + H+ <=> ADP + Orthophosphate + 5,10-Methenyltetrahydrofolate (R02301, EC 6.3.3.2). Catalysed by 5-formyltetrahydrofolate cyclo-ligase: DJ46_3171.
  5,10-Methenyltetrahydrofolate => Tetrahydrofolate. 5'-Phosphoribosylglycinamide + 5,10-Methenyltetrahydrofolate + H2O <=> 5'-Phosphoribosyl-N-formylglycinamide + Tetrahydrofolate (R04326, EC 2.1.2.2). Catalysed by phosphoribosylglycinamide formyltransferase 1: purN (DJ46_4734).
  10-Formyltetrahydrofolate => Tetrahydrofolate. L-Methionyl-tRNA + 10-Formyltetrahydrofolate <=> Tetrahydrofolate + N-Formylmethionyl-tRNA (R03940, EC 2.1.2.9). Catalysed by methionyl-tRNA formyltransferase: fmt (DJ46_2705).
  10-Formyltetrahydrofolate <=> Tetrahydrofolate. 10-Formyltetrahydrofolate + 5'-Phosphoribosylglycinamide <=> Tetrahydrofolate + 5'-Phosphoribosyl-N-formylglycinamide (R04325, EC 2.1.2.2). Catalysed by phosphoribosylglycinamide formyltransferase 1: purN.
  10-Formyltetrahydrofolate <=> Tetrahydrofolate. 10-Formyltetrahydrofolate + 1-(5'-Phosphoribosyl)-5-amino-4-imidazolecarboxamide <=> Tetrahydrofolate + 1-(5'-Phosphoribosyl)-5-formamido-4-imidazolecarboxamide (R04560, EC 2.1.2.3). Catalysed by phosphoribosylaminoimidazolecarboxamide formyltransferase / IMP cyclohydrolase: purH (DJ46_4735).
  Folate => Tetrahydrofolate. Tetrahydrofolate + 2 NAD+ <=> Folate + 2 NADH + 2 H+ (R00937, EC 1.5.1.3). Catalysed by dihydrofolate reductase: dfrD.
  Folate => Tetrahydrofolate. Tetrahydrofolate + 2 NADP+ <=> Folate + 2 NADPH + 2 H+ (R00940, EC 1.5.1.3). Catalysed by dihydrofolate reductase: dfrD.
  Folate <=> Dihydrofolate. Dihydrofolate + NAD+ <=> Folate + NADH + H+ (R02235, EC 1.5.1.3). Catalysed by dihydrofolate reductase: dfrD.
  Folate <=> Dihydrofolate. Dihydrofolate + NADP+ <=> Folate + NADPH + H+ (R02236, EC 1.5.1.3). Catalysed by dihydrofolate reductase: dfrD.

## Modules complete in this genome
  Tetrahydrofolate biosynthesis, GTP => THF (M00126)
  C1-unit interconversion, prokaryotes (M00140)
  Glycine cleavage system (M00621)
